1095771.0 (lanl/friendlyNets): genome-scale metabolic model of Ruminococcus sp. JC304
File 1095771.0.xml in the GitHub repository lanl/friendlyNets.

The model has 885 reactions, 878 metabolites and 545 genes. Metabolites by compartment: cytosol 802, extracellular space 76.
The model file names no subsystems; reactions are grouped by the subsystem or pathway that their identifiers have in BiGG, VMH, KEGG or MetaCyc, so a group may be only a fragment of its pathway.

Subsystems (reactions, genes):
- Reactions with no subsystem: 176, 165
- Transport: 86, 46
- Exchange and demand reactions: 79, 0
- Purine metabolism: 57, 36
- Pyrimidine metabolism: 46, 26
- Porphyrin and chlorophyll metabolism: 24, 15
- Fatty acid biosynthesis: 24, 15
- Phenylalanine, tyrosine and tryptophan biosynthesis: 19, 18
- Cysteine and methionine metabolism: 17, 20
- Glycine, serine and threonine metabolism: 17, 16
- Arginine and proline metabolism: 16, 18
- Nicotinate and nicotinamide metabolism: 15, 12
- Lysine biosynthesis: 14, 9
- Alanine, aspartate and glutamate metabolism: 13, 24
- Glycolysis / Gluconeogenesis: 13, 21
- Pantothenate and CoA biosynthesis: 12, 8
- Folate biosynthesis: 11, 7
- Terpenoid backbone biosynthesis: 11, 9
- Ubiquinone and other terpenoid-quinone biosynthesis: 11, 5
- Histidine metabolism: 10, 13
- Valine, leucine and isoleucine biosynthesis: 10, 9
- Riboflavin metabolism: 9, 7
- One carbon pool by folate: 9, 7
- Amino sugar and nucleotide sugar metabolism: 9, 9
- Thiamine metabolism: 8, 8
- Propanoate metabolism: 8, 16
- Galactose metabolism: 8, 8
- Peptidoglycan biosynthesis: 7, 6
- Fructose and mannose metabolism: 7, 6
- Citrate cycle (TCA cycle): 7, 12
- Vitamin B6 metabolism: 7, 4
- Starch and sucrose metabolism: 7, 9
- Fatty acid elongation: 7, 2
- Valine, leucine and isoleucine degradation: 6, 3
- biotin biosynthesis I: 6, 5
- Glycerophospholipid metabolism: 5, 2
- Pentose phosphate pathway: 5, 5
- Pyruvate metabolism: 5, 7
- Streptomycin biosynthesis: 4, 6
- Methane metabolism: 4, 4
- Phenylalanine metabolism: 4, 9
- superpathway of chorismate metabolism: 4, 1
- Pentose and glucuronate interconversions: 3, 4
- Carbon fixation in photosynthetic organisms: 3, 3
- Phosphonate and phosphinate metabolism: 3, 6
- Biotin metabolism: 3, 2
- Nitrogen metabolism: 3, 2
- ubiquinol-8 biosynthesis (eukaryotic): 3, 0
- glycine biosynthesis II: 3, 0
- Taurine and hypotaurine metabolism: 2, 2
- Fatty Acid Degradation: 2, 2
- Glyoxylate and dicarboxylate metabolism: 2, 3
- Butanoate metabolism: 2, 5
- D-Glutamine and D-glutamate metabolism: 2, 3
- Glutathione metabolism: 2, 2
- D-Alanine metabolism: 2, 3
- Glycerolipid metabolism: 2, 3
- beta-Alanine metabolism: 2, 3
- long-chain fatty acid activation: 2, 3
- thiazole biosynthesis II (aerobic bacteria): 2, 2
- S-adenosyl-L-methionine cycle I: 1, 1
- (aminomethyl)phosphonate degradation: 1, 1
- L-lysine biosynthesis I: 1, 1
- rubber biosynthesis: 1, 1
- ophiobolin F biosynthesis: 1, 3
- Sulfur metabolism: 1, 1
- Benzoate degradation: 1, 1
- Lipopolysaccharide biosynthesis: 1, 3
- 9-decynoate biosynthesis: 1, 3
- sedoheptulose bisphosphate bypass: 1, 2
- thiamine diphosphate biosynthesis I (E. coli): 1, 1
- biotin biosynthesis II: 1, 1
- thiazole biosynthesis I (facultative anaerobic bacteria): 1, 1
- methylerythritol phosphate pathway I: 1, 1
- UDP-N-acetyl-beta-L-fucosamine biosynthesis: 1, 1
- glycogen degradation I: 1, 3
- Lysine degradation: 1, 0
- Tryptophan metabolism: 1, 0
- L-lysine degradation VII: 1, 0
- poly(ribitol phosphate) wall teichoic acid biosynthesis I (B. subtilis): 1, 0
- enterobacterial common antigen biosynthesis: 1, 0
- trehalose biosynthesis I: 1, 0
- pyridoxal 5'-phosphate biosynthesis II: 1, 0
- L-histidine degradation V: 1, 0
- ATP biosynthesis: 1, 0

Biomass reaction biomass: 0.00719528 Siroheme + 0.00719528 Mn2+ + 0.0251172 Phosphatidylglycerol dioctadecanoyl + 0.00309563 Stearoyllipoteichoic acid (n=24), linked, unsubstituted + 0.00309563 Stearoyllipoteichoic acid (n=24), linked, glucose substituted + 0.00719528 Heme + 0.0251172 Stearoylcardiolipin (B. subtilis) + 0.00309563 Stearoyllipoteichoic acid (n=24), linked, N-acetyl-D-glucosamine + 0.00309563 tcam + 0.00309563 Stearoyllipoteichoic acid (n=24), linked, D-alanine substituted + 0.00719528 Cl- + 0.00719528 2-Demethylmenaquinone 8 + 0.0116907 dGTP + 0.00719528 S-Adenosyl-L-methionine + 0.409331 Glycine + 0.176189 L-Phenylalanine + RNA transcription + Protein biosynthesis + 0.161028 L-Proline + 0.00719528 Calomide + 0.00719528 Tetrahydrofolate + 0.00719528 FAD + 0.0544956 L-Tryptophan + 0.0151845 TTP + 0.0424026 GTP + 0.00309563 glycerol teichoic acid (n=45), linked, unsubstituted + 0.11104 L-Tyrosine + 0.186842 L-Threonine + 0.267561 L-Alanine + 0.00719528 Sulfate + 0.0261242 CTP + 0.261005 L-Glutamine + 0.0251172 phosphatidylethanolamine dioctadecanoyl + 41.2914 ATP + 0.00719528 NADP + 0.056954 L-Cysteine + 0.00719528 Fe2+ + 0.00719528 BIOT + 0.193398 L-Arginine + 0.00719528 Putrescine + 0.34746 L-Leucine + 0.00719528 UDP-N-acetylglucosamine + 0.00719528 CoA + 0.00719528 ACP + 0.00719528 Spermidine + 0.148326 L-Aspartate + 0.00719528 TPP + 0.00309563 glycerol teichoic acid (n=45), linked, D-ala substituted + 0.00719528 Mg + 0.00309563 Bactoprenyl diphosphate + 0.00719528 NAD + DNA replication + 0.261005 L-Glutamate + 0.00309563 Peptidoglycan polymer (n subunits) + 0.0151845 dATP + 0.00719528 FMN + 0.00719528 Ca2+ + 0.00719528 K+ + 0.216753 L-Serine + 0.00719528 GSH + 0.00719528 Zn2+ + 0.00719528 Menaquinone 8 + 0.307716 L-Valine + 0.148326 L-Asparagine + 41.257 H+ + 0.0819482 L-Histidine + 0.113498 L-Methionine + 0.0116907 dCTP + 0.00719528 Riboflavin + 0.270429 L-Isoleucine + 0.0282247 UTP + 0.00719528 5-Methyltetrahydrofolate + 0.00719528 fe3 + 0.323695 L-Lysine + 0.00719528 10-Formyltetrahydrofolate + 0.00309563 glycerol teichoic acid (n=45), linked, glucose substituted + 0.00719528 Ubiquinone-8 + 0.00719528 Co2+ + 0.00719528 Cu2+ + 0.00719528 Pyridoxal phosphate => 0.00719528 apo-ACP + Biomass + 0.00719528 Cobinamide + 41.2498 Phosphate + 0.00719528 Dimethylbenzimidazole + 41.257 ADP + 0.0123825 Peptidoglycan polymer (n-1 subunits) + 45.354 H2O + 0.184897 PPi